One subsystem of genericHuman2 (SysBioChalmers/LiverCellMetabolismSimulation), a genome-scale metabolic model of Homo sapiens: 44 reactions and 72 genes.

reaction | equation | compartment | EC | gene rule | PMID
HMR_3747 | AKG + valine → 3-methyl-2-oxobutyrate + glutamate | cytosol | 2.6.1.42 | BCAT1 | -
HMR_3777 | AKG + isoleucine → 2-oxo-3-methylvalerate + glutamate | cytosol | 2.6.1.42 | BCAT1 | -
HMR_4797 | 2-methyl-3-oxopropanoate + H2O + NAD+ → H+ + methylmalonate + NADH | cytosol | 1.2.1.3 | ALDH3A2 or ALDH2 or ALDH1B1 or ALDH9A1 or ALDH7A1 | -
HMR_6923 | AKG + leucine → 4-methyl-2-oxopentanoate + glutamate | cytosol | 2.6.1.42, 2.6.1.6 | BCAT1 | -
HMR_6924 | 4-methyl-2-oxopentanoate + O2 → beta-hydroxy-beta-methylbutyrate + CO2 | cytosol | 1.13.11.- | ALOXE3 or ALOX12B or IDO2 | - Closed in the default model.
HMR_6925 | 4-methyl-2-oxopentanoate + H+ + NADH → alpha-hydroxyisocaproic acid + NAD+ | cytosol | 1.1.1.- | HSD17B14 or HSD3B7 or DHRS2 or HTATIP2 or ENSG00000112474 or RDH10 or MDH1B or RDH12 or CBR4 or CTBP1 or RDH13 or BDH2 or HSD11B1L or SDR9C7 or SDR16C5 or HSD11B2 or SDR42E2 or SDR42E1 or WWOX or AKR1C1 or ENSG00000196326 or ADH5 or AKR1B10 or HSD17B11 or AKR1C4 or HSD17B8 or ENSG00000225312 or AKR1B15 or ENSG00000228357 or ENSG00000228712 or ENSG00000232357 or RDH14 | - Closed in the default model.
HMR_6927 | 2-methylglutaconic acid + CoA → 2-methylglutaconyl-CoA + H2O | mitochondrion | 6.4.1.4 | MCCC1 or MCCC2 | - Closed in the default model.
HMR_6926 | 2-methylglutaconyl-CoA + ADP + Pi → ATP + H+ + HCO3- + tiglyl-CoA | mitochondrion | 6.4.1.4 | MCCC1 or MCCC2 | - Closed in the default model.
HMR_3208 | ATP + H+ + HCO3- + propanoyl-CoA → ADP + methylmalonyl-CoA + Pi | mitochondrion | 6.4.1.3 | PCCB or PCCA | -
HMR_3213 | methylmalonyl-CoA → (R)-methylmalonyl-CoA | mitochondrion | 5.1.99.1 | MCEE | -
HMR_3215 | (R)-methylmalonyl-CoA → succinyl-CoA | mitochondrion | 5.4.99.2 | MMUT | -
HMR_8787 | methylmalonyl-CoA → CO2 + propanoyl-CoA | mitochondrion | 4.1.1.9 | MLYCD | -
HMR_3211 | propanoyl-CoA + ubiquinone → acrylyl-CoA + ubiquinol | mitochondrion | 1.3.8.7 | ACADM | -
HMR_3796 | AMP + propanoyl-CoA ⇌ CoA + propinol adenylate | mitochondrion | 6.2.1.1, 6.2.1.17 | ACSS3 or ACSS2 or ACSS1 | -
HMR_3773 | 3-methylcrotonyl-CoA + ATP + H+ + HCO3- → 3-methylglutaconyl-CoA + ADP + Pi | mitochondrion | 6.4.1.4 | MCCC1 or MCCC2 | -
HMR_3775 | 3-methylglutaconyl-CoA + H2O ⇌ HMG-CoA | mitochondrion | 4.2.1.18 | AUH | -
HMR_3783 | 2-methylbutyryl-CoA + ubiquinone ⇌ tiglyl-CoA + ubiquinol | mitochondrion | 1.3.8.1, 1.3.99.12 | ACADS or ACADSB | -
HMR_3785 | H2O + tiglyl-CoA → (S)-3-hydroxy-2-methylbutyryl-CoA | mitochondrion | 4.2.1.17 | HADHA or ECHS1 | -
HMR_3823 | (S)-3-hydroxy-2-methylbutyryl-CoA + NAD+ ⇌ 2-methylacetoacetyl-CoA + H+ + NADH | mitochondrion | 1.1.1.178, 1.1.1.35 | HSD17B10 or HADH | -
HMR_3206 | 2-methylacetoacetyl-CoA + CoA → acetyl-CoA + propanoyl-CoA | mitochondrion | 2.3.1.16 | HADHB or ACAA2 | -
HMR_3769 | 3-methylcrotonyl-CoA + ubiquinol ⇌ isovaleryl-CoA + ubiquinone | mitochondrion | 1.3.8.4 | IVD | -
HMR_3790 | 2-methyl-3-oxopropanoate + H2O + O2 → H2O2 + methylmalonate | cytosol | 1.2.3.1 | AOX1 | -
HMR_3744 | AKG + valine → 3-methyl-2-oxobutyrate + glutamate | mitochondrion | 2.6.1.42 | BCAT2 | - Closed in the default model.
HMR_3748 | 3-methyl-2-oxobutyrate + CoA + NAD+ → CO2 + H+ + isobutyryl-CoA + NADH | mitochondrion | 1.2.1.25 | BCKDHB or BCKDHA | -
HMR_6417 | CoA + S-(2-methylpropanoyl)-dihydrolipoamide ⇌ dihydrolipoamide + isobutyryl-CoA | mitochondrion | 2.3.1.168 | DBT | -
HMR_3751 | isobutyryl-CoA + ubiquinone → methacrylyl-CoA + ubiquinol | mitochondrion | 1.3.8.1, 1.3.99.12 | ACADS or ACADSB | -
HMR_3753 | H2O + methacrylyl-CoA → 3-hydroxyisobutyryl-CoA | mitochondrion | 4.2.1.17 | HADHA or ECHS1 | -
HMR_3755 | 3-hydroxyisobutyryl-CoA + H2O → 3-hydroxyisobutyrate + CoA | mitochondrion | 3.1.2.4 | HIBCH | -
HMR_3757 | 3-hydroxyisobutyrate + NAD+ → 2-methyl-3-oxopropanoate + H+ + NADH | mitochondrion | 1.1.1.31, 1.1.1.35 | HSD17B10 or HIBADH or HADH | -
HMR_3761 | 2-methyl-3-oxopropanoate + CoA + NAD+ → (R)-methylmalonyl-CoA + H+ + NADH | mitochondrion | 1.2.1.18 | ALDH6A1 | -
HMR_3795 | 2-methyl-3-oxopropanoate + CoA + NAD+ → CO2 + H+ + NADH + propanoyl-CoA | mitochondrion | 1.2.1.27 | ALDH6A1 | -
HMR_8088 | 2-methyl-3-oxopropanoate + glutamate ⇌ AKG + L-3-amino-isobutanoate | mitochondrion | 2.6.1.22 | ABAT | -
HMR_3778 | AKG + isoleucine → 2-oxo-3-methylvalerate + glutamate | mitochondrion | 2.6.1.42 | BCAT2 | - Closed in the default model.
HMR_6419 | 2-oxo-3-methylvalerate + lipoamide → CO2 + S-(2-methylbutanoyl)-dihydrolipoamide | mitochondrion | 1.2.4.4 | BCKDHB or BCKDHA | -
HMR_6420 | CoA + S-(2-methylbutanoyl)-dihydrolipoamide → 2-methylbutyryl-CoA + dihydrolipoamide | mitochondrion | 2.3.1.168 | DBT | -
HMR_3780 | 2-oxo-3-methylvalerate + CoA + NAD+ → 2-methylbutyryl-CoA + CO2 + H+ + NADH | mitochondrion | 1.2.1.25 | BCKDHB or BCKDHA | -
HMR_3792 | 2-methyl-3-oxopropanoate + glutamate ⇌ AKG + D-3-amino-isobutanoate | mitochondrion | 2.6.1.22, 2.6.1.40 | AGXT2 or ABAT | -
HMR_3765 | AKG + leucine → 4-methyl-2-oxopentanoate + glutamate | mitochondrion | 2.6.1.42, 2.6.1.6 | BCAT2 | - Closed in the default model.
HMR_6421 | 4-methyl-2-oxopentanoate + lipoamide → CO2 + S-(3-methylbutanoyl)-dihydrolipoamide | mitochondrion | 1.2.4.4 | BCKDHB or BCKDHA | -
HMR_6422 | CoA + S-(3-methylbutanoyl)-dihydrolipoamide → dihydrolipoamide + isovaleryl-CoA | mitochondrion | 2.3.1.168 | DBT | -
HMR_3767 | 4-methyl-2-oxopentanoate + CoA + NAD+ → CO2 + H+ + isovaleryl-CoA + NADH | mitochondrion | 1.2.1.25 | BCKDHB or BCKDHA | -
HMR_3759 | 2-methyl-3-oxopropanoate + H2O + NAD+ → H+ + methylmalonate + NADH | mitochondrion | 1.2.1.3, 1.2.3.1 | ALDH3A2 or ALDH2 or ALDH1B1 or AOX1 or ALDH9A1 or ALDH7A1 | -
HMR_3763 | CoA + methylmalonate → (R)-methylmalonyl-CoA + H2O | mitochondrion | 3.1.2.17, 1.2.1.18 | ALDH6A1 | -
HMR_6416 | 3-methyl-2-oxobutyrate + lipoamide → CO2 + S-(2-methylpropanoyl)-dihydrolipoamide | mitochondrion | 1.2.4.4 | BCKDHB or BCKDHA | -

Subsystem: Valine, leucine, and isoleucine metabolism